Pseudomonas aeruginosa PAO1 SEED model (ModelSEED/ProjectNotebooks): Arginine and Ornithine Degradation
Organism: Pseudomonas aeruginosa PAO1
8 reactions and 9 genes.

- 2 H2O + NAD + 1-Pyrroline-5-carboxylate <-> NADH + L-Glutamate + H+ in the cytosol. L-1-Pyrroline-5-carboxylate:NAD+ oxidoreductase (EC 1.5.1.12), encoded by peg.783.
- 2-Oxoglutarate + N2-Succinyl-L-ornithine <-> L-Glutamate + N-Succinyl-L-glutamate 5-semialdehyde in the cytosol. N2-succinyl-L-ornithine:2-oxoglutarate 5-aminotransferase (EC 2.6.1.81), encoded by peg.896.
- H2O + N-Succinyl-L-glutamate <-> L-Glutamate + Succinate in the cytosol. N-succinyl-L-glutamate amidohydrolase (EC 3.5.1.96), encoded by peg.902.
- H2O + NAD + N-Succinyl-L-glutamate 5-semialdehyde <-> NADH + 2 H+ + N-Succinyl-L-glutamate in the cytosol. N-succinyl-L-glutamate 5-semialdehyde:NAD+ oxidoreductase (EC 1.2.1.71), encoded by peg.899.
- L-Arginine + Succinyl-CoA -> CoA + H+ + N2-Succinyl-L-arginine in the cytosol. succinyl-CoA:L-arginine N2-succinyltransferase (EC 2.3.1.109), encoded by peg.898.
- 2 H2O + 2 H+ + N2-Succinyl-L-arginine -> CO2 + 2 NH3 + N2-Succinyl-L-ornithine in the cytosol. N2-succinyl-L-arginine iminohydrolase (decarboxylating) (EC 3.5.3.23), encoded by peg.900.
- H2O + L-Arginine -> NH3 + Citrulline in the cytosol. L-Arginine iminohydrolase (EC 3.5.3.6), encoded by peg.5168.
- Ornithine -> NH3 + H+ + L-Proline in the cytosol. L-Ornithine ammonia-lyase(cyclizing) (EC 4.3.1.12), encoded by peg.3861 or peg.4905.

Genes: peg.899, peg.783, peg.896, peg.898, peg.902, peg.5168, peg.900, peg.3861, peg.4905